1965277.0 (lanl/friendlyNets): D-Glutamine and D-glutamate metabolism
Organism: Zoogloea sp. LCSB751
3 reactions and 3 genes.
The model file names no subsystems; reactions are grouped by the subsystem or pathway that their identifiers have in BiGG, VMH, KEGG or MetaCyc, so a group may be only a fragment of its pathway.

1. UDP-N-acetylmuramate:L-alanine ligase (ADP-forming), EC 6.3.2.8
   ATP + L-Alanine + UDP-MurNAc -> UDP-N-acetylmuramoyl-L-alanine + ADP + Phosphate + H+  (cytosol)
   Genes: WP_079436384.1

2. UDP-N-acetylmuramoyl-L-alanine:D-glutamate ligase(ADP-forming), EC 6.3.2.9
   D-Glutamate + ATP + UDP-N-acetylmuramoyl-L-alanine -> ADP + Phosphate + H+ + UDP-N-acetylmuramoyl-L-alanyl-D-glutamate  (cytosol)
   Genes: WP_079436381.1

3. glutamate racemase, EC 5.1.1.3
   L-Glutamate <-> D-Glutamate  (cytosol)
   Genes: WP_079437065.1